The Consensus Genome-Scale Metabolic Model of Yeast (ModelSEED/ModelSEEDDatabase): Pantothenate and CoA biosynthesis
Organism: an organism or community that the file does not name
23 reactions and 18 genes.

1. 2-aceto-2-hydroxybutanoate synthase (r_0016), EC 2.2.1.6
   2-oxobutanoate + H+ + pyruvate => (S)-2-acetyl-2-hydroxybutanoate + CO2  (mitochondrion)
   Genes: (COBRAProtein98 and COBRAProtein682) or COBRAProtein682
   Evidence: PMID 8972574

2. ketol-acid reductoisomerase (2-aceto-2-hydroxybutanoate) (r_0669), EC 1.1.1.86
   (S)-2-acetyl-2-hydroxybutanoate + H+ + NADPH => (2R,3R)-2,3-dihydroxy-3-methylpentanoate + NADP(+)  (mitochondrion)
   Genes: COBRAProtein636
   Evidence: PMID 3027658

3. dihydroxy-acid dehydratase (2,3-dihydroxy-3-methylpentanoate) (r_0353), EC 4.2.1.9
   (2R,3R)-2,3-dihydroxy-3-methylpentanoate => (S)-3-methyl-2-oxopentanoate + H2O  (mitochondrion)
   Genes: COBRAProtein493
   Evidence: PMID 14576278

4. isoleucine transaminase (r_0664), EC 2.6.1.42
   2-oxoglutarate + L-isoleucine <=> (S)-3-methyl-2-oxopentanoate + L-glutamate  (mitochondrion)
   Genes: COBRAProtein427
   Evidence: PMID 8798704

5. leucine transaminase (r_0700), EC 2.6.1.42
   2-oxoglutarate + L-leucine <=> 4-methyl-2-oxopentanoate + L-glutamate  (mitochondrion)
   Genes: COBRAProtein427
   Evidence: PMID 8798704

6. valine transaminase, mitochondiral (r_1088), EC 2.6.1.42
   2-oxoglutarate + L-valine <=> 3-methyl-2-oxobutanoate + L-glutamate  (mitochondrion)
   Genes: COBRAProtein427
   Evidence: PMID 9748245

7. 3-methyl-2-oxobutanoate hydroxymethyltransferase (r_0063), EC 2.1.2.11
   3-methyl-2-oxobutanoate + 5,10-methylenetetrahydrofolate + H2O => 2-dehydropantoate + THF  (mitochondrion)
   Genes: COBRAProtein72

8. 2-dehydropantoate 2-reductase (r_0019), EC 1.1.1.169
   2-dehydropantoate + H+ + NADPH => (R)-pantoate + NADP(+)  (cytoplasm)
   Genes: COBRAProtein406

9. pantothenate synthase (r_0843), EC 6.3.2.1
   (R)-pantoate + ATP + beta-alanine => (R)-pantothenate + AMP + diphosphate + H+  (cytoplasm)
   Genes: COBRAProtein448

10. pantothenate kinase (r_0842), EC 2.7.1.33
   (R)-pantothenate + ATP => (R)-4'-phosphopantothenic acid + ADP + H+  (cytoplasm)
   Genes: COBRAProtein234

11. phosphopantothenate-cysteine ligase (r_0905), EC 6.3.2.5
   (R)-4'-phosphopantothenic acid + CTP + L-cysteine => CMP + diphosphate + H+ + N-[(R)-4-phosphonopantothenoyl]-L-cysteine  (cytoplasm)
   Genes: COBRAProtein439

12. phosphopantothenoylcysteine decarboxylase (r_0906), EC 4.1.1.36
   H+ + N-[(R)-4-phosphonopantothenoyl]-L-cysteine => CO2 + pantetheine 4'-phosphate  (cytoplasm)
   Genes: (COBRAProtein533 and COBRAProtein567 and COBRAProtein789) or (COBRAProtein533 and COBRAProtein567) or (COBRAProtein533 and COBRAProtein789) or COBRAProtein533

13. pantetheine-phosphate adenylyltransferase (r_0841), EC 2.7.7.3
   ATP + H+ + pantetheine 4'-phosphate => 3'-dephospho-CoA + diphosphate  (cytoplasm)
   Genes: COBRAProtein381
   Evidence: PMID 19266201

14. 2-oxo-4-methyl-3-carboxypentanoate decarboxylation (r_0029), EC 2.6.1.42
   (2S)-2-isopropyl-3-oxosuccinate + H+ => 4-methyl-2-oxopentanoate + CO2  (cytoplasm)
   Genes: COBRAProtein513

15. leucine transaminase (r_0699), EC 2.6.1.42
   2-oxoglutarate + L-leucine <=> 4-methyl-2-oxopentanoate + L-glutamate  (cytoplasm)
   Genes: COBRAProtein513
   Evidence: PMID 9748245

16. isoleucine transaminase (r_0663), EC 2.6.1.42
   2-oxoglutarate + L-isoleucine <=> (S)-3-methyl-2-oxopentanoate + L-glutamate  (cytoplasm)
   Genes: COBRAProtein513
   Evidence: PMID 8798704

17. valine transaminase (r_1087), EC 2.6.1.42
   2-oxoglutarate + L-valine <=> 3-methyl-2-oxobutanoate + L-glutamate  (cytoplasm)
   Genes: COBRAProtein513
   Evidence: PMID 9748245

18. 2-oxo-4-methyl-3-carboxypentanoate decarboxylation (r_0030), EC 2.6.1.42
   (2S)-2-isopropyl-3-oxosuccinate + H+ => 4-methyl-2-oxopentanoate + CO2  (mitochondrion)
   Genes: COBRAProtein427

19. acetolactate synthase (r_0097), EC 2.2.1.6
   H+ + 2 pyruvate => 2-acetyllactic acid + CO2  (mitochondrion)
   Genes: (COBRAProtein98 and COBRAProtein682) or COBRAProtein682
   Evidence: PMID 8972574

20. acetohydroxy acid isomeroreductase (r_0096), EC 1.1.1.86
   2-acetyllactic acid + H+ + NADPH => (R)-2,3-dihydroxy-3-methylbutanoate + NADP(+)  (mitochondrion)
   Genes: COBRAProtein636
   Evidence: PMID 8972574

21. dihydroxy-acid dehydratase (2,3-dihydroxy-3-methylbutanoate) (r_0352), EC 4.2.1.9
   (R)-2,3-dihydroxy-3-methylbutanoate => 3-methyl-2-oxobutanoate + H2O  (mitochondrion)
   Genes: COBRAProtein493
   Evidence: PMID 14576278

22. dephospho-CoA kinase (r_0334), EC 2.7.1.24
   3'-dephospho-CoA + ATP => ADP + CoA + H+  (mitochondrion)
   Genes: COBRAProtein181

23. L-aminoadipate-semialdehyde dehydrogenase (NADPH) (r_0678), EC 1.2.1.31, 1.2.1.95, 2.7.8.7
   ATP + H+ + L-2-aminoadipate + NADPH => AMP + diphosphate + L-allysine + NADP(+)  (cytoplasm)
   Genes: COBRAProtein60 and COBRAProtein321
   Evidence: PMID 3928261

Genes: COBRAProtein98, COBRAProtein682, COBRAProtein406, COBRAProtein513, COBRAProtein427, COBRAProtein72, COBRAProtein636, COBRAProtein181, COBRAProtein493, COBRAProtein60, COBRAProtein321, COBRAProtein381, COBRAProtein234, COBRAProtein448, COBRAProtein439, COBRAProtein533, COBRAProtein567, COBRAProtein789